Cardiolipin Biosynthesis CL(18:1(9Z)/20:2(11Z,14Z)/22:6(4Z,7Z,10Z,13Z,16Z,19Z)/14:0) (SMP0654107)

Organism: Rattus norvegicus
Category: Metabolite Pathway / Metabolic
Propagated by homology from SMP021

Description:
Cardiolipin (CL) is an important component of the inner mitochondrial membrane where it constitutes about 20% of the total lipid composition. It is essential for the optimal function of numerous enzymes that are involved in mitochondrial energy metabolism (Wikipedia). Cardiolipin biosynthesis occurs mainly in the mitochondria, but there also exists an alternative synthesis route for CDP-diacylglycerol that takes place in the endoplasmic reticulum. This second route may supplement this pathway. All membrane-localized enzymes are coloured dark green in the image. First, dihydroxyacetone phosphate (or glycerone phosphate) from glycolysis is used by the cytosolic enzyme glycerol-3-phosphate dehydrogenase [NAD(+)] to synthesize sn-glycerol 3-phosphate. Second, the mitochondrial outer membrane enzyme glycerol-3-phosphate acyltransferase esterifies an acyl-group to the sn-1 position of sn-glycerol 3-phosphate to form 1-acyl-sn-glycerol 3-phosphate (lysophosphatidic acid or LPA). Third, the enzyme 1-acyl-sn-glycerol-3-phosphate acyltransferase converts LPA into phosphatidic acid (PA or 1,2-diacyl-sn-glycerol 3-phosphate) by esterifying an acyl-group to the sn-2 position of the glycerol backbone. PA is then transferred to the inner mitochondrial membrane to continue cardiolipin synthesis. Fourth, magnesium-dependent phosphatidate cytidylyltransferase catalyzes the conversion of PA into CDP-diacylglycerol. Fifth, CDP-diacylglycerol--glycerol-3-phosphate 3-phosphatidyltransferase synthesizes phosphatidylglycerophosphate (PGP). Sixth, phosphatidylglycerophosphatase and protein-tyrosine phosphatase dephosphorylates PGP to form phosphatidylglycerol (PG). Last, cardiolipin synthase catalyzes the synthesis of cardiolipin by transferring a phosphatidyl group from a second CDP-diacylglycerol to PG. It requires a divalent metal cation cofactor.

References:
PMID 15057822, PMID 22673903, PMID 15489334, PMID 15632090